Phenylalanine metabolism in Homo sapiens
Subsystem of Human_S_4_DEF (opencobra/cobratoolbox), a genome-scale metabolic model of Homo sapiens. It holds 9 reactions.

1. Phenylalanine transaminase (PHETA1), EC 2.6.1.1, 2.6.1.5, 2.6.1.57
   2-Oxoglutarate + phe-L(c) <-> glu-L(c) + Phenylpyruvate  (cytosol)

2. Phenylpyruvate:oxygen oxidoreductase (hydroxylating,decarboxylating) (PPOR), EC 1.13.11.27
   O2 + Phenylpyruvate -> 2-Hydroxyphenylacetate + CO2  (cytosol)

3. L-Phenylalanine:2-oxoglutarate aminotransferase, mitochondria (PHETA1m), EC 2.6.1.1, 2.6.1.5, 2.6.1.57
   2-Oxoglutarate + phe-L(m) <-> glu-L(m) + Phenylpyruvate  (mitochondrion)

4. L-Phenylalanine carboxy-lyase (PHYCBOXL), EC 4.1.1.28, 4.1.1.53
   H+ + phe-L(c) -> CO2 + Phenethylamine  (cytosol)

5. Phenethylamine oxidase (PEAMNO), EC 1.4.3.21, 1.4.3.22, 1.4.3.4
   H2O + O2 + Phenethylamine -> Hydrogen peroxide + Ammonium + Phenylacetaldehyde  (cytosol)

6. ALDD19x
   H2O + NAD+ + Phenylacetaldehyde -> 2 H+ + NADH + Phenylacetic acid  (cytosol)

7. Phenylacetate-CoA ligase (PACCOAL), EC 6.2.1.30
   ATP + CoA + Phenylacetic acid -> AMP + Phenylacetyl-CoA + Diphosphate  (cytosol)

8. Phenylacetyl-CoA:L-glutamine alpha-N-phenylacetyltransferase (PHACCOAGLNAC), EC 2.3.1.14
   gln-L(c) + Phenylacetyl-CoA -> CoA + Alpha-N-Phenylacetyl-L-glutamine  (cytosol)

9. ALDD19x(P)
   H2O + NADP+ + Phenylacetaldehyde -> 2 H+ + NADPH + Phenylacetic acid  (cytosol)